Organism: Homo sapiens
Category: Metabolic

## Summary
A triglyceride (TG, triacylglycerol, TAG, or triacylglyceride) is an ester derived from glycerol and three fatty acids. Triglycerides are the main constituents of body fat in humans and other animals, as well as vegetable fat. They are also present in the blood to enable the bidirectional transference of adipose fat and blood glucose from the liver, and are a major component of human skin oils. (Wikipedia) De novo biosynthesis of triglycerides is also known as the phosphatidic acid pathway, and it is mainly associated with the liver and adipose tissue. All membrane-localized enzymes are coloured dark green in the image. First, dihydroxyacetone phosphate (or glycerone phosphate) from glycolysis is used by the cytosolic enzyme glycerol-3-phosphate dehydrogenase [NAD(+)] to synthesize sn-glycerol 3-phosphate. Second, the mitochondrial outer membrane enzyme glycerol-3-phosphate acyltransferase esterifies an acyl-group to the sn-1 position of sn-glycerol 3-phosphate to form 1-acyl-sn-glycerol 3-phosphate (lysophosphatidic acid or LPA). The next three steps are localized to the endoplasmic reticulum membrane. The enzyme 1-acyl-sn-glycerol-3-phosphate acyltransferase converts LPA into phosphatidic acid (1,2-diacyl-sn-glycerol 3-phosphate) by esterifying an acyl-group to the sn-2 position of the glycerol backbone. Next, magnesium-dependent phosphatidate phosphatase catalyzes the conversion of phosphatidic acid into diacylglycerol. Last, the enzyme diacylglycerol O-acyltransferase synthesizes triacylglycerol from diacylglycerol and a fatty acyl-CoA.

## Reactions and transport
1. NADH + Dihydroxyacetone phosphate + Hydrogen Ion => NAD + Glycerol 3-phosphate; catalyst: Glycerol-3-phosphate dehydrogenase [NAD(+)], cytoplasmic (GPD1)
2. Nervonoyl-CoA + Glycerol 3-phosphate => Coenzyme A + LPA(24:1(15Z)/0:0); catalyst: Glycerol-3-phosphate acyltransferase 1, mitochondrial (GPAM)
3. Nervonoyl-CoA + LPA(24:1(15Z)/0:0) => Coenzyme A + PA(24:1(15Z)/24:1(15Z)); catalyst: 1-acyl-sn-glycerol-3-phosphate acyltransferase alpha (AGPAT1)
4. PA(24:1(15Z)/24:1(15Z)) + Water => Phosphate + DG(24:1(15Z)/24:1(15Z)/0:0); catalyst: Phosphatidate phosphatase LPIN1 (LPIN1)
5. Docosahexaenoyl-CoA + DG(24:1(15Z)/24:1(15Z)/0:0) => Coenzyme A + TG(24:1(15Z)/24:1(15Z)/22:6(4Z,7Z,10Z,13Z,16Z,19Z)); catalyst: Diacylglycerol O-acyltransferase 1 (DGAT1)

## Linked pathways
Glycolysis via Dihydroxyacetone phosphate

## Proteins
Glycerol-3-phosphate acyltransferase 1, mitochondrial (GPAM, Q9HCL2); Glycerol-3-phosphate dehydrogenase [NAD(+)], cytoplasmic (GPD1, P21695); 1-acyl-sn-glycerol-3-phosphate acyltransferase alpha (AGPAT1, Q99943); Diacylglycerol O-acyltransferase 1 (DGAT1, O75907); Phosphatidate phosphatase LPIN1 (LPIN1, Q14693)

## Metabolites
Coenzyme A; DG(24:1(15Z)/24:1(15Z)/0:0); Dihydroxyacetone phosphate; Docosahexaenoyl-CoA; Glycerol 3-phosphate; Hydrogen Ion; LPA(24:1(15Z)/0:0); NAD; NADH; Nervonoyl-CoA; PA(24:1(15Z)/24:1(15Z)); Phosphate; TG(24:1(15Z)/24:1(15Z)/22:6(4Z,7Z,10Z,13Z,16Z,19Z)); Water

## References
PMID 18238778, PMID 21873652, PMID 16214399, PMID 8944226, PMID 24549054, PMID 7772607, PMID 14702039, PMID 17974005

Pathway: De Novo Triacylglycerol Biosynthesis TG(24:1(15Z)/24:1(15Z)/22:6(4Z,7Z,10Z,13Z,16Z,19Z)) (SMP0023971, PW024846)